Cardiolipin Biosynthesis CL(i-12:0/i-15:0/21:0/i-21:0) (PW597450)

Organism: Bos taurus
Category: Metabolic
Propagated by homology from PW412469

Description
Cardiolipin (CL) is an important component of the inner mitochondrial membrane where it constitutes about 20% of the total lipid composition. It is essential for the optimal function of numerous enzymes that are involved in mitochondrial energy metabolism (Wikipedia). Cardiolipin biosynthesis occurs mainly in the mitochondria, but there also exists an alternative synthesis route for CDP-diacylglycerol that takes place in the endoplasmic reticulum. This second route may supplement this pathway. All membrane-localized enzymes are coloured dark green in the image. First, dihydroxyacetone phosphate (or glycerone phosphate) from glycolysis is used by the cytosolic enzyme glycerol-3-phosphate dehydrogenase [NAD(+)] to synthesize sn-glycerol 3-phosphate. Second, the mitochondrial outer membrane enzyme glycerol-3-phosphate acyltransferase esterifies an acyl-group to the sn-1 position of sn-glycerol 3-phosphate to form 1-acyl-sn-glycerol 3-phosphate (lysophosphatidic acid or LPA). Third, the enzyme 1-acyl-sn-glycerol-3-phosphate acyltransferase converts LPA into phosphatidic acid (PA or 1,2-diacyl-sn-glycerol 3-phosphate) by esterifying an acyl-group to the sn-2 position of the glycerol backbone. PA is then transferred to the inner mitochondrial membrane to continue cardiolipin synthesis. Fourth, magnesium-dependent phosphatidate cytidylyltransferase catalyzes the conversion of PA into CDP-diacylglycerol. Fifth, CDP-diacylglycerol--glycerol-3-phosphate 3-phosphatidyltransferase synthesizes phosphatidylglycerophosphate (PGP). Sixth, phosphatidylglycerophosphatase and protein-tyrosine phosphatase dephosphorylates PGP to form phosphatidylglycerol (PG). Last, cardiolipin synthase catalyzes the synthesis of cardiolipin by transferring a phosphatidyl group from a second CDP-diacylglycerol to PG. It requires a divalent metal cation cofactor.

Proteins
Glycerol-3-phosphate dehydrogenase [NAD(+)], cytoplasmic (GPD1, Q5EA88); Glycerol-3-phosphate dehydrogenase [NAD(+)], cytoplasmic (GPD1, Q2HJE6); Phosphatidate cytidylyltransferase 2 (CDS2, A0JNC1); CDP-diacylglycerol--glycerol-3-phosphate 3-phosphatidyltransferase, mitochondrial (PGS1, Q2KJ28); Glycerol-3-phosphate acyltransferase; 1-Acyl-sn-glycerol-3-phosphate acyltransferase epsilon; Phosphatidylglycerophosphatase and protein-tyrosine phosphatase 1; Cardiolipin synthase

Genes in the diagram
GPAM, AGPAT4, PTPMT1, CRLS1

Metabolites
CDP-DG(i-12:0/i-15:0); Coenzyme A; Cytidine monophosphate; Cytidine triphosphate; Dihydroxyacetone phosphate; Glycerol 3-phosphate; Hydrogen Ion; Isododecanoyl-CoA; Isopentadecanoyl-CoA; LysoPA(i-12:0/0:0); NAD; NADH; PA(i-12:0/i-15:0); PG(16:0/16:0); PGP(i-12:0/i-15:0); Phosphate; Pyrophosphate; Water

Reactions among these elements
1. Dihydroxyacetone phosphate + NADH => Glycerol 3-phosphate + NAD; enzyme: Glycerol-3-phosphate dehydrogenase [NAD(+)], cytoplasmic (GPD1)
2. Isododecanoyl-CoA + Glycerol 3-phosphate => Coenzyme A + LysoPA(i-12:0/0:0); enzyme: Glycerol-3-phosphate acyltransferase
3. LysoPA(i-12:0/0:0) + Isopentadecanoyl-CoA => PA(i-12:0/i-15:0) + Coenzyme A; enzyme: 1-Acyl-sn-glycerol-3-phosphate acyltransferase epsilon
4. Cytidine triphosphate + PA(i-12:0/i-15:0) => Pyrophosphate + CDP-DG(i-12:0/i-15:0); enzyme: Phosphatidate cytidylyltransferase 2
5. CDP-DG(i-12:0/i-15:0) + Glycerol 3-phosphate => PGP(i-12:0/i-15:0) + Cytidine monophosphate; enzyme: CDP-diacylglycerol--glycerol-3-phosphate 3-phosphatidyltransferase, mitochondrial